One subsystem of AGORA2 Salmonella enterica subsp enterica serovar Enteritidis str 653049 13 19, a genome-scale metabolic model of Salmonella enterica subsp enterica serovar Enteritidis str 653049 13 19, version 2.01: 6 reactions and 19 genes.

1. Oxaloacetate Decarboxylase, EC 1.1.1.38, 1.1.1.40, 4.1.1.-, 4.1.1.3
   H+ + Oxaloacetate -> CO2 + Pyruvate  (cytosol)
   Genes: (SEEE1319_RS33805 or SEEE1319_RS35575) or (SEEE1319_RS35570 or SEEE1319_RS25070 or SEEE1319_RS33800 or SEEE1319_RS46370) or (SEEE1319_RS46365 or SEEE1319_RS25065)
   KEGG R00219; MetaNetX MNXR102097

2. Propanoate:CoA ligase (AMP-forming) irreversible
   ATP + H+ + Propionate -> Propinol adenylate + Diphosphate  (cytosol)
   Genes: WP_000083871.1 or SEEE1319_RS41670

3. Propinol Adenylate:Coa Ligase (AMP-Forming) Ec:6.2.1.17 Ec:6.2.1.1
   Propinol adenylate + CoA <-> AMP + H+ + Propanoyl-CoA  (cytosol)
   Genes: SEEE1319_RS41670 or WP_000083871.1
   MetaNetX MNXR5630

4. ATP:(R)-Glycerate 3-Phosphotransferase Ec:2.7.1.31
   ATP + D-glycerate -> 3-Phospho-D-glycerate + ADP + H+  (cytosol)
   Genes: (WP_000706327.1 or SEEE1319_RS30450 or SEEE1319_RS25450 or WP_000706370.1 or SEEE1319_RS43120 or WP_000706485.1) or (SEEE1319_RS26375 or SEEE1319_RS35490)
   MetaNetX MNXR2756

5. Isocitrate:NADP+ Oxidoreductase (Decarboxylating) Ec:1.1.1.42
   Isocitrate + NADP+ <-> oxalatosuccinate(3-) + H+ + NADPH  (cytosol)
   Genes: SEEE1319_RS29645
   KEGG R01899; MetaNetX MNXR105340

6. Oxalosuccinate:NADP+ Oxidoreductase (Decarboxylating) Ec:1.1.1.42
   oxalatosuccinate(3-) + H+ -> 2-Oxoglutarate + CO2  (cytosol)
   Genes: SEEE1319_RS29645
   KEGG R00268; MetaNetX MNXR105305

Genes: SEEE1319_RS33805, SEEE1319_RS35575, SEEE1319_RS35570, SEEE1319_RS25070, SEEE1319_RS33800, SEEE1319_RS46370, SEEE1319_RS46365, SEEE1319_RS25065, SEEE1319_RS29645, SEEE1319_RS41670, WP_000083871.1, WP_000706327.1, SEEE1319_RS30450, SEEE1319_RS25450, WP_000706370.1, SEEE1319_RS43120, WP_000706485.1, SEEE1319_RS26375, SEEE1319_RS35490

Subsystem: Unassigned